One subsystem of bin13.mdl (vicru93/Community-scale-metabolic-modelling-in-AD), a genome-scale metabolic model of an organism or community that the file does not name: 41 reactions and 36 genes.
The model file names no subsystems; reactions are grouped by the subsystem or pathway that their identifiers have in BiGG, VMH, KEGG or MetaCyc, so a group may be only a fragment of its pathway.

- H2O + dCMP → Phosphate + Deoxycytidine in the cytosol. 2'-Deoxycytidine 5'-monophosphate phosphohydrolase (EC 3.1.3.-, 3.1.3.5), encoded by bin13.fa_assembly.RAST.CDS.616 and bin13.fa_assembly.RAST.CDS.616_mRNA.
- H2O + H+ + Deoxycytidine → NH3 + Deoxyuridine in the cytosol. Deoxycytidine aminohydrolase (EC 3.5.4.14, 3.5.4.5), encoded by bin13.fa_assembly.RAST.CDS.1668_mRNA and bin13.fa_assembly.RAST.CDS.1668.
- Phosphate + Deoxyuridine ⇌ Uracil + deoxyribose-1-phosphate in the cytosol. deoxyuridine:orthophosphate 2-deoxy-D-ribosyltransferase (EC 2.4.2.23, 2.4.2.1, 2.4.2.3, 2.4.2.4), encoded by bin13.fa_assembly.RAST.CDS.1167_mRNA and bin13.fa_assembly.RAST.CDS.1167.
- Uracil + PRPP → PPi + H+ + UMP in the cytosol. UMP:diphosphate phospho-alpha-D-ribosyltransferase (EC 2.4.2.9), encoded by bin13.fa_assembly.RAST.CDS.573 and bin13.fa_assembly.RAST.CDS.573_mRNA.
- dATP + Uridine ⇌ H+ + UMP + dADP in the cytosol. dATP:uridine 5'-phosphotransferase (EC 2.7.1.48), encoded by bin13.fa_assembly.RAST.CDS.275_mRNA and bin13.fa_assembly.RAST.CDS.275 and bin13.fa_assembly.RAST.CDS.69_mRNA and bin13.fa_assembly.RAST.CDS.69.
- H2O + UMP → Phosphate + Uridine in the cytosol. Uridine 5'-monophosphate phosphohydrolase (EC 3.1.3.5), encoded by bin13.fa_assembly.RAST.CDS.616 and bin13.fa_assembly.RAST.CDS.616_mRNA.
- Uridine + TTP → H+ + UMP + dTDP in the cytosol. dTTP:uridine 5'-phosphotransferase (EC 2.7.1.48), encoded by bin13.fa_assembly.RAST.CDS.275_mRNA and bin13.fa_assembly.RAST.CDS.275 and bin13.fa_assembly.RAST.CDS.69_mRNA and bin13.fa_assembly.RAST.CDS.69.
- dGTP + Uridine ⇌ H+ + UMP + dGDP in the cytosol. dGTP:uridine 5'-phosphotransferase (EC 2.7.1.48), encoded by bin13.fa_assembly.RAST.CDS.275_mRNA and bin13.fa_assembly.RAST.CDS.275 and bin13.fa_assembly.RAST.CDS.69_mRNA and bin13.fa_assembly.RAST.CDS.69.
- ATP + H+ + UMP ⇌ ADP + UDP in the cytosol. ATP:UMP phosphotransferase (EC 2.7.4.14, 2.7.4.22, 2.7.4.4), encoded by bin13.fa_assembly.RAST.CDS.1437.
- Uridine + dCTP ⇌ H+ + UMP + dCDP in the cytosol. dCTP:uridine 5'-phosphotransferase (EC 2.7.1.48), encoded by bin13.fa_assembly.RAST.CDS.275_mRNA and bin13.fa_assembly.RAST.CDS.275 and bin13.fa_assembly.RAST.CDS.69_mRNA and bin13.fa_assembly.RAST.CDS.69.
- Uridine + dUTP ⇌ H+ + UMP + dUDP in the cytosol. dUTP:uridine 5'-phosphotransferase (EC 2.7.1.48), encoded by bin13.fa_assembly.RAST.CDS.275_mRNA and bin13.fa_assembly.RAST.CDS.275 and bin13.fa_assembly.RAST.CDS.69_mRNA and bin13.fa_assembly.RAST.CDS.69.
- dUTP + Cytidine ⇌ CMP + H+ + dUDP in the cytosol. dUTP:cytidine 5'-phosphotransferase (EC 2.7.1.48), encoded by bin13.fa_assembly.RAST.CDS.275_mRNA and bin13.fa_assembly.RAST.CDS.275 and bin13.fa_assembly.RAST.CDS.69_mRNA and bin13.fa_assembly.RAST.CDS.69.
- dCTP + Cytidine ⇌ CMP + H+ + dCDP in the cytosol. dCTP:cytidine 5'-phosphotransferase (EC 2.7.1.48), encoded by bin13.fa_assembly.RAST.CDS.275_mRNA and bin13.fa_assembly.RAST.CDS.275 and bin13.fa_assembly.RAST.CDS.69_mRNA and bin13.fa_assembly.RAST.CDS.69.
- dGTP + Cytidine ⇌ CMP + H+ + dGDP in the cytosol. dGTP:cytidine 5'-phosphotransferase (EC 2.7.1.48), encoded by bin13.fa_assembly.RAST.CDS.275_mRNA and bin13.fa_assembly.RAST.CDS.275 and bin13.fa_assembly.RAST.CDS.69_mRNA and bin13.fa_assembly.RAST.CDS.69.
- ATP + dTDP → ADP + TTP in the cytosol. ATP:dTDP phosphotransferase (EC 2.7.4.6), no gene assigned.
- TTP + Cytidine → CMP + H+ + dTDP in the cytosol. dTTP:cytidine 5'-phosphotransferase (EC 2.7.1.48), encoded by bin13.fa_assembly.RAST.CDS.275_mRNA and bin13.fa_assembly.RAST.CDS.275 and bin13.fa_assembly.RAST.CDS.69_mRNA and bin13.fa_assembly.RAST.CDS.69.
- UTP + Uridine → UDP + H+ + UMP in the cytosol. UTP:uridine 5'-phosphotransferase (EC 2.7.1.48), encoded by bin13.fa_assembly.RAST.CDS.275_mRNA and bin13.fa_assembly.RAST.CDS.275 and bin13.fa_assembly.RAST.CDS.69_mRNA and bin13.fa_assembly.RAST.CDS.69.
- Phosphate + Uridine ⇌ Uracil + Ribose 1-phosphate in the cytosol. Uridine:phosphate alpha-D-ribosyltransferase (EC 2.4.2.2, 2.4.2.3), encoded by bin13.fa_assembly.RAST.CDS.662 and bin13.fa_assembly.RAST.CDS.662_mRNA.
- dATP + Cytidine ⇌ CMP + H+ + dADP in the cytosol. dATP:cytidine 5'-phosphotransferase (EC 2.7.1.48), encoded by bin13.fa_assembly.RAST.CDS.275_mRNA and bin13.fa_assembly.RAST.CDS.275 and bin13.fa_assembly.RAST.CDS.69_mRNA and bin13.fa_assembly.RAST.CDS.69.
- H2O + S-Dihydroorotate ⇌ H+ + N-Carbamoyl-L-aspartate in the cytosol. (S)-Dihydroorotate amidohydrolase (EC 3.5.2.3), encoded by bin13.fa_assembly.RAST.CDS.1289 and bin13.fa_assembly.RAST.CDS.693_mRNA and bin13.fa_assembly.RAST.CDS.693 and bin13.fa_assembly.RAST.CDS.1289_mRNA.
- H2O + CMP → Phosphate + Cytidine in the cytosol. Cytidine-5'-monophosphate phosphohydrolase (EC 3.1.3.91, 3.1.3.5), encoded by bin13.fa_assembly.RAST.CDS.616 and bin13.fa_assembly.RAST.CDS.616_mRNA.
- H2O + H+ + Cytidine → NH3 + Uridine in the cytosol. Cytidine aminohydrolase (EC 3.5.4.5), encoded by bin13.fa_assembly.RAST.CDS.1668_mRNA and bin13.fa_assembly.RAST.CDS.1668.
- H2O + UppppU → UTP + H+ + UMP in the cytosol. P1,P4-bis(5'-uridyl)-tetraphosphate uridylohydrolase (EC 3.6.1.17), encoded by bin13.fa_assembly.RAST.CDS.54_mRNA and bin13.fa_assembly.RAST.CDS.54.
- H2O + UTP → PPi + 2 H+ + UMP in the cytosol. Uridine triphosphate pyrophosphohydrolase (EC 3.6.1.19, 3.6.1.8), encoded by bin13.fa_assembly.RAST.CDS.947 and bin13.fa_assembly.RAST.CDS.947_mRNA.
- H2O + ATP + L-Glutamine + UTP → ADP + Phosphate + L-Glutamate + CTP + 2 H+ in the cytosol. UTP:L-glutamine amido-ligase (ADP-forming) (EC 6.3.4.2), encoded by bin13.fa_assembly.RAST.CDS.1366_mRNA and bin13.fa_assembly.RAST.CDS.1366.
- CTP + trdrd → H2O + dCTP + trdox in the cytosol. 2'-Deoxyuridine 5'-triphosphate:oxydized-thioredoxin 2'-oxidoreductase (EC 1.17.4.2), encoded by bin13.fa_assembly.RAST.CDS.9_mRNA and bin13.fa_assembly.RAST.CDS.9.
- 2 H2O + dCTP → PPi + NH3 + H+ + dUMP in the cytosol. dCTP aminohydrolase (dUMP-forming) (EC 3.5.4.30), encoded by bin13.fa_assembly.RAST.CDS.949.
- H2O + dUMP → Phosphate + Deoxyuridine in the cytosol. 2'-Deoxyuridine 5'-monophosphate phosphohydrolase (EC 3.1.3.5), encoded by bin13.fa_assembly.RAST.CDS.616 and bin13.fa_assembly.RAST.CDS.616_mRNA.
- 5-10-Methylenetetrahydrofolate + dUMP + FADH2 → FAD + H+ + Tetrahydrofolate + dTMP in the cytosol. 5,10-methylenetetrahydrofolate,NADPH:dUMP C-methyltransferase (EC 2.1.1.148), no gene assigned.
- H2O + dTMP → Phosphate + Thymidine in the cytosol. Thymidylate 5'-phosphohydrolase (EC 3.1.3.5, 3.1.3.35), encoded by bin13.fa_assembly.RAST.CDS.616 and bin13.fa_assembly.RAST.CDS.616_mRNA.
- ATP + H+ + dTMP → ADP + dTDP in the cytosol. ATP:dTMP phosphotransferase (EC 2.7.4.9, 2.7.4.13, 2.7.4.12), no gene assigned.
- NADPH + H+ + trdox ⇌ NADP + trdrd in the cytosol. NADPH:oxidized-thioredoxin oxidoreductase (EC 1.6.4.5, 1.8.1.9), encoded by bin13.fa_assembly.RAST.CDS.8_mRNA and bin13.fa_assembly.RAST.CDS.8.
- UTP + trdrd → H2O + dUTP + trdox in the cytosol. 2'-Deoxyuridine 5'-triphosphate:oxydized-thioredoxin 2'-oxidoreductase (EC 1.17.4.2), encoded by bin13.fa_assembly.RAST.CDS.9_mRNA and bin13.fa_assembly.RAST.CDS.9.
- H2O + dUTP → PPi + 2 H+ + dUMP in the cytosol. dUTP nucleotidohydrolase (EC 3.6.1.19, 3.6.1.23), encoded by bin13.fa_assembly.RAST.CDS.1443_mRNA and bin13.fa_assembly.RAST.CDS.1443.
- H2O + CTP → PPi + CMP + 2 H+ in the cytosol. CTP diphosphohydrolase (diphosphate-forming) (EC 3.6.1.8, 3.6.1.-, 3.6.1.65), encoded by bin13.fa_assembly.RAST.CDS.947 and bin13.fa_assembly.RAST.CDS.947_mRNA.
- ATP + NH3 + UTP → ADP + Phosphate + CTP + 2 H+ in the cytosol. UTP:ammonia ligase(ADP-forming) (EC 6.3.4.2), encoded by bin13.fa_assembly.RAST.CDS.1366_mRNA and bin13.fa_assembly.RAST.CDS.1366.
- H2O + 2 ATP + L-Glutamine + H2CO3 → 2 ADP + Phosphate + L-Glutamate + 2 H+ + Carbamoylphosphate in the cytosol. hydrogen-carbonate:L-glutamine amido-ligase (ADP-forming, carbamate-phosphorylating) (EC 6.3.5.5), encoded by bin13.fa_assembly.RAST.CDS.1948 and bin13.fa_assembly.RAST.CDS.1948_mRNA and bin13.fa_assembly.RAST.CDS.1947_mRNA and bin13.fa_assembly.RAST.CDS.1947.
- L-Aspartate + Carbamoylphosphate → Phosphate + H+ + N-Carbamoyl-L-aspartate in the cytosol. Carbamoyl-phosphate:L-aspartate carbamoyltransferase (EC 2.1.3.2), no gene assigned.
- PRPP + Orotate → PPi + H+ + Orotidylic acid in the cytosol. Orotidine-5'-phosphate:diphosphate phospho-alpha-D-ribosyl-transferase (EC 2.4.2.10), no gene assigned.
- Orotidylic acid + H+ → CO2 + UMP in the cytosol. orotidine-5'-phosphate carboxy-lyase (UMP-forming) (EC 4.1.1.23), no gene assigned.
- ATP + UDP → ADP + UTP in the cytosol. ATP:UDP phosphotransferase (EC 2.7.4.6), no gene assigned.

Subsystem: Pyrimidine metabolism